# Cardiolipin Biosynthesis CL(a-15:0/18:0/21:0/i-21:0) (SMP0239790)

Organism: Homo sapiens
Category: Metabolite Pathway / Metabolic

## Summary
Cardiolipin (CL) is an important component of the inner mitochondrial membrane where it constitutes about 20% of the total lipid composition. It is essential for the optimal function of numerous enzymes that are involved in mitochondrial energy metabolism (Wikipedia). Cardiolipin biosynthesis occurs mainly in the mitochondria, but there also exists an alternative synthesis route for CDP-diacylglycerol that takes place in the endoplasmic reticulum. This second route may supplement this pathway. All membrane-localized enzymes are coloured dark green in the image. First, dihydroxyacetone phosphate (or glycerone phosphate) from glycolysis is used by the cytosolic enzyme glycerol-3-phosphate dehydrogenase [NAD(+)] to synthesize sn-glycerol 3-phosphate. Second, the mitochondrial outer membrane enzyme glycerol-3-phosphate acyltransferase esterifies an acyl-group to the sn-1 position of sn-glycerol 3-phosphate to form 1-acyl-sn-glycerol 3-phosphate (lysophosphatidic acid or LPA). Third, the enzyme 1-acyl-sn-glycerol-3-phosphate acyltransferase converts LPA into phosphatidic acid (PA or 1,2-diacyl-sn-glycerol 3-phosphate) by esterifying an acyl-group to the sn-2 position of the glycerol backbone. PA is then transferred to the inner mitochondrial membrane to continue cardiolipin synthesis. Fourth, magnesium-dependent phosphatidate cytidylyltransferase catalyzes the conversion of PA into CDP-diacylglycerol. Fifth, CDP-diacylglycerol--glycerol-3-phosphate 3-phosphatidyltransferase synthesizes phosphatidylglycerophosphate (PGP). Sixth, phosphatidylglycerophosphatase and protein-tyrosine phosphatase dephosphorylates PGP to form phosphatidylglycerol (PG). Last, cardiolipin synthase catalyzes the synthesis of cardiolipin by transferring a phosphatidyl group from a second CDP-diacylglycerol to PG. It requires a divalent metal cation cofactor.

## Proteins
Glycerol-3-phosphate dehydrogenase [NAD(+)], cytoplasmic (GPD1, P21695); 1-Acyl-sn-glycerol-3-phosphate acyltransferase epsilon (AGPAT5, Q9NUQ2); Phosphatidate cytidylyltransferase 2 (CDS2, O95674); CDP-diacylglycerol--glycerol-3-phosphate 3-phosphatidyltransferase, mitochondrial (PGS1, Q32NB8); Phosphatidylglycerophosphatase and protein-tyrosine phosphatase 1 (PTPMT1, Q8WUK0); Cardiolipin synthase (CRLS1, Q9UJA2); Glycerol-3-phosphate acyltransferase

## Genes in the diagram
GPAM

## Metabolites
Anteisopentadecanoyl-CoA; Coenzyme A; Cytidine monophosphate; Cytidine triphosphate; Dihydroxyacetone phosphate; Glycerol 3-phosphate; Hydrogen Ion; NAD; NADH; PG(16:0/16:0); Phosphate; Pyrophosphate; Stearoyl-CoA; Water

## Reactions among these elements
1. Dihydroxyacetone phosphate + NADH => Glycerol 3-phosphate + NAD; enzyme: Glycerol-3-phosphate dehydrogenase [NAD(+)], cytoplasmic (GPD1)

## References
PMID 16678169, PMID 21173190, PMID 22409430, PMID 16460752, PMID 24549054, PMID 7772607, PMID 14702039, PMID 17974005